Pyruvate metabolism in Megasphaera elsdenii 14 14
Subsystem of EMBL GEMs Megasphaera elsdenii 14 14, a genome-scale metabolic model of Megasphaera elsdenii 14 14. It holds 11 reactions and 10 genes.
The model file names no subsystems; reactions are grouped by the subsystem or pathway that their identifiers have in BiGG, VMH, KEGG or MetaCyc, so a group may be only a fragment of its pathway.

1. Acetate kinase, EC 2.7.2.15
   Acetate + ATP ⇌ Acetyl phosphate + ADP  (cytosol)
   Genes: WP_036203959.1

2. Phosphotransacetylase, EC 2.3.1.8
   Acetyl-CoA + Phosphate ⇌ Acetyl phosphate + Coenzyme A  (cytosol)
   Genes: WP_014015634.1 or WP_054336219.1

3. Aldose reductase (acetol)
   Acetol + H+ + Nicotinamide adenine dinucleotide phosphate - reduced → (S)-Propane-1,2-diol + Nicotinamide adenine dinucleotide phosphate  (cytosol)
   Genes: WP_054335973.1

4. Lactate racemase, EC 5.1.2.1
   L-Lactate ⇌ D-Lactate  (cytosol)
   Genes: WP_014015071.1

5. D-lactate dehydrogenase, EC 1.1.1.28
   D-Lactate + Nicotinamide adenine dinucleotide ⇌ H+ + Nicotinamide adenine dinucleotide - reduced + Pyruvate  (cytosol)
   Genes: WP_022497062.1

6. D-Lactaldehyde NAD+ oxidoreductase (glutathione-formylating)
   Reduced glutathione + D-Lactaldehyde + Nicotinamide adenine dinucleotide ⇌ H+ + (R)-S-Lactoylglutathione + Nicotinamide adenine dinucleotide - reduced  (cytosol)

7. Oxaloacetate decarboxylase, EC 4.1.1.3
   H+ + Oxaloacetate → CO2 + Pyruvate  (cytosol)
   Genes: WP_014015034.1

8. Acetaldehyde dehydrogenase (acetylating), EC 1.2.1.10
   Acetaldehyde + Coenzyme A + Nicotinamide adenine dinucleotide ⇌ Acetyl-CoA + H+ + Nicotinamide adenine dinucleotide - reduced  (cytosol)
   Genes: WP_054335973.1 or (WP_054335790.1 and WP_054336948.1)

9. Acetaldehyde dehydrogenase
   Acetyl-CoA + 2 H+ + 2 Nicotinamide adenine dinucleotide - reduced → Coenzyme A + Ethanol + 2 Nicotinamide adenine dinucleotide  (cytosol)
   Genes: WP_054335973.1

10. Alcohol dehydrogenase (ethanol), EC 1.1.1.71
   Ethanol + Nicotinamide adenine dinucleotide ⇌ Acetaldehyde + H+ + Nicotinamide adenine dinucleotide - reduced  (cytosol)
   Genes: WP_054335973.1 or WP_054336959.1

11. Alcohol dehydrogenase  reverse rxn  acetaldehyde   ethanol, EC 1.1.1.71
   Acetaldehyde + H+ + Nicotinamide adenine dinucleotide - reduced → Ethanol + Nicotinamide adenine dinucleotide  (cytosol)
   Genes: WP_054335973.1 or WP_054336959.1